A KEGG organism pathway
Organism: Halomicrobium sp. ZPS1 (Prokaryotes > Archaea > Methanobacteriota > Halomicrobium)
The steps and any description are KEGG's general ones. This genome's genes are matched to them by orthology.
Only part of this genome's gene assignments is listed here.

## Interactions and regulation (reference wiring, genes placed by orthology)
Key: -> activation, -| inhibition, => induced expression, =| repressed expression, --- binding, -+- dissociation, ..> indirect effect, -/- lost interaction, ... state change.
Cobamide coenzyme --- meaB

## Genes
meaB (GBQ70_01320): GTPase [K07588; EC 3.6.5.-]

This pathway is Cobalamin transport and metabolism - Halomicrobium sp. ZPS1.
KEGG pathway hazp04980
Class: Organismal Systems > Digestive system
